Steroid hormone biosynthesis in Ruminococcus sp. CAG:353 & sp. 2789STDY5834938 (metagenomic species pangenome msp_0127)
Subsystem of Gut microbiome atlas model msp_0127, a genome-scale metabolic model of Ruminococcus sp. CAG:353 & sp. 2789STDY5834938 (metagenomic species pangenome msp_0127). It holds 4 reactions.
The model file names no subsystems; reactions are grouped by the subsystem or pathway that their identifiers have in BiGG, VMH, KEGG or MetaCyc, so a group may be only a fragment of its pathway.

- NADH + H+ + Urocortisone → NAD + Cortolone in the cytosol. Cortolone:NAD+ oxidoreductase (EC 1.1.1.53), no gene assigned.
- NADH + H+ + Urocortisol → NAD + Cortol in the cytosol. Cortol:NAD+ oxidoreductase (EC 1.1.1.53), no gene assigned.
- NADH + H+ + 5beta-Pregnane-3alpha,21-diol-11,20-dione → NAD + 3alpha,20alpha,21-Trihydroxy-5beta-pregnane-11-one in the cytosol. 3alpha,20alpha,21-Trihydroxy-5beta-pregnane-11-one:NAD+ (EC 1.1.1.53), no gene assigned.
- NADH + H+ + 3alpha-Hydroxy-5beta-pregnane-20-one → NAD + Diol in the cytosol. Pregnanediol:NAD+ oxidoreductase (EC 1.1.1.53), no gene assigned.